Pathway: Carbon fixation pathways in prokaryotes - Psychrobacter sp. KFRI-CH2-11
KEGG pathway psyk00720
Organism: Psychrobacter sp. KFRI-CH2-11 (Prokaryotes > Bacteria > other Gammaproteobacteria > Psychrobacter)
Derived from the reference map by orthology, which does not show that the pathway is active here.
Class: Metabolism > Energy metabolism

Phosphate acetyltransferase-acetate kinase pathway, acetyl-CoA => acetate (module M00579, complete in this genome):
(1) Acetyl-CoA <=> Acetyl phosphate. Acetyl-CoA + Orthophosphate <=> CoA + Acetyl phosphate (R00230, EC 2.3.1.8). Catalysed by phosphate acetyltransferase: pta (AADH33_11750).
(2) Acetyl phosphate <=> Acetate. ATP + Acetate <=> ADP + Acetyl phosphate (R00315, EC 2.7.2.1). Catalysed by acetate kinase: AADH33_11745.

Reductive citrate cycle (Arnon-Buchanan cycle) (module M00173, partly present):
(1) Acetyl-CoA => Pyruvate. Reaction R01196 or R10866. No gene is listed for this step.
(2) Pyruvate => Phosphoenolpyruvate. ATP + Pyruvate + H2O <=> AMP + Phosphoenolpyruvate + Orthophosphate (R00199, EC 2.7.9.2). Catalysed by pyruvate, water dikinase: ppsA (AADH33_05345).
(3) Phosphoenolpyruvate => Oxaloacetate. Orthophosphate + Oxaloacetate <=> H2O + Phosphoenolpyruvate + CO2 (R00345, EC 4.1.1.31). Catalysed by phosphoenolpyruvate carboxylase: ppc (AADH33_09790).
(4) Oxaloacetate => (S)-Malate. (S)-Malate + NAD+ <=> Oxaloacetate + NADH + H+ (R00342, EC 1.1.1.37). Catalysed by malate dehydrogenase: AADH33_02340.
(5) (S)-Malate <=> Fumarate. (S)-Malate <=> Fumarate + H2O (R01082, EC 4.2.1.2). Catalysed by fumarate hydratase, class II: fumC (AADH33_03075).
(6) Fumarate <=> Succinate. Quinone + Succinate <=> Hydroquinone + Fumarate (R02164, EC 1.3.5.1). Catalysed by succinate dehydrogenase flavoprotein subunit: sdhA (AADH33_12355); succinate dehydrogenase iron-sulfur subunit: AADH33_12350; succinate dehydrogenase cytochrome b subunit: sdhC (AADH33_12365); succinate dehydrogenase membrane anchor subunit: sdhD (AADH33_12360).
(7) Succinate => Succinyl-CoA. ATP + Succinate + CoA <=> ADP + Orthophosphate + Succinyl-CoA (R00405, EC 6.2.1.5). Catalysed by succinyl-CoA synthetase alpha subunit: sucD (AADH33_12325); succinyl-CoA synthetase beta subunit: sucC (AADH33_12330).
(8) Succinyl-CoA => 2-Oxoglutarate. Reaction R01197. No gene is listed for this step.
(9) 2-Oxoglutarate => Isocitrate. Isocitrate + NADP+ <=> 2-Oxoglutarate + CO2 + NADPH + H+ (R00267, EC 1.1.1.42). Catalysed by isocitrate dehydrogenase: AADH33_11215, icd (AADH33_11220).
(10) Isocitrate => cis-Aconitate. Isocitrate <=> cis-Aconitate + H2O (R01900, EC 4.2.1.3). Catalysed by aconitate hydratase 2 / 2-methylisocitrate dehydratase: acnB (AADH33_08900); aconitate hydratase A / 2-methylisocitrate dehydratase: acnA (AADH33_00660).
(11) cis-Aconitate => Citrate. Citrate <=> cis-Aconitate + H2O (R01325, EC 4.2.1.3). Catalysed by aconitate hydratase 2 / 2-methylisocitrate dehydratase: acnB; aconitate hydratase A / 2-methylisocitrate dehydratase: acnA.
(12) Citrate => (3S)-Citryl-CoA. Reaction R01322. No gene is listed for this step.
(13) (3S)-Citryl-CoA => Oxaloacetate + Acetyl-CoA. Reaction R00354. No gene is listed for this step.

Further reactions:
Acetyl-CoA => Malonyl-CoA. ATP + Acetyl-CoA + HCO3- <=> ADP + Orthophosphate + Malonyl-CoA (R00742, EC 6.4.1.2). Catalysed by acetyl-CoA carboxylase, biotin carboxylase subunit: accC (AADH33_06005); acetyl-CoA carboxylase carboxyl transferase subunit alpha: AADH33_12000; acetyl-CoA carboxylase carboxyl transferase subunit beta: accD (AADH33_10270); acetyl-CoA carboxylase biotin carboxyl carrier protein: accB (AADH33_06010).
Acetoacetyl-CoA => Acetyl-CoA. 2 Acetyl-CoA <=> CoA + Acetoacetyl-CoA (R00238, EC 2.3.1.9). Catalysed by acetyl-CoA C-acetyltransferase: AADH33_05520, AADH33_11415.
10-Formyltetrahydrofolate => 5,10-Methenyltetrahydrofolate. 5,10-Methenyltetrahydrofolate + H2O <=> 10-Formyltetrahydrofolate + H+ (R01655, EC 3.5.4.9). Catalysed by methylenetetrahydrofolate dehydrogenase (NADP+) / methenyltetrahydrofolate cyclohydrolase: folD (AADH33_09440).
5,10-Methenyltetrahydrofolate => 5,10-Methylenetetrahydrofolate. 5,10-Methylenetetrahydrofolate + NADP+ <=> 5,10-Methenyltetrahydrofolate + NADPH (R01220, EC 1.5.1.5). Catalysed by methylenetetrahydrofolate dehydrogenase (NADP+) / methenyltetrahydrofolate cyclohydrolase: folD.
5,10-Methylenetetrahydrofolate => 5-Methyltetrahydrofolate. 5-Methyltetrahydrofolate + NAD+ <=> 5,10-Methylenetetrahydrofolate + NADH + H+ (R07168, EC 1.5.1.54). Catalysed by methylenetetrahydrofolate reductase (NADH): AADH33_07295.
Acetate => Acetyl-CoA. ATP + Acetate + CoA <=> AMP + Diphosphate + Acetyl-CoA (R00235, EC 6.2.1.1). Catalysed by acetyl-CoA synthetase: AADH33_08415, acs (AADH33_11820).

Modules complete in this genome:
Phosphate acetyltransferase-acetate kinase pathway, acetyl-CoA => acetate (M00579)
